53345.74 (emmamglass/PATHGENN): Peptidoglycan biosynthesis
Organism: Enterococcus durans
9 reactions and 10 genes.
The model file names no subsystems; reactions are grouped by the subsystem or pathway that their identifiers have in BiGG, VMH, KEGG or MetaCyc, so a group may be only a fragment of its pathway.
The model names genes by KEGG entries, such as edu:LIU_02555. These are probably homologs, not this organism's own genes.

1. Undecaprenyl-diphosphate phosphohydrolase (rxn03901_c), EC 3.6.1.27
   Bactoprenyl diphosphate + H2O → Phosphate + 2 H+ + Undecaprenylphosphate  (cytosol)
   Genes: edu:LIU_02555 or edu:LIU_07210

2. Udpmurac(Oyl-L-Ala-D-Gamma-Glu-L-Lys-D-Ala-D-Ala):Undecaprenyl-Phosphate Phospho-N-Acetylmuramoyl-Pentapeptide-Transferase (rxn03903_c), EC 2.7.8.13
   UDPMurAc(oyl-L-Ala-D-gamma-Glu-L-Lys-D-Ala-D-Ala) + Undecaprenylphosphate ⇌ MurAc(oyl-L-Ala-D-gamma-Glu-L-Lys-D-Ala-D-Ala)-diphospho- undecaprenol + UMP  (cytosol)
   Genes: edu:LIU_05220

3. Udp-N-Acetylmuramoyl-L-Alanyl-Gamma-D-Glutamyl-Meso-2,6-Diaminopimeloyl-D-Alanyl-D-Alanine:Undecaprenyl-Phosphate Phospho-N-Acetylmuramoyl-Pentapeptide-Transferase (rxn03904_c), EC 2.7.8.13
   UDP-N-acetylmuramoyl-L-alanyl-D-glutamyl-6-carboxy-L-lysyl-D-alanyl- D-alanine + Undecaprenylphosphate ⇌ UMP + Undecaprenyl-diphospho-N-acetylmuramoyl-L-alanyl-D-glutamyl-meso-2-6-diaminopimeloyl-D-alanyl-D-alanine  (cytosol)
   Genes: edu:LIU_05220

4. Udp-N-Acetyl-D-Glucosamine:Undecaprenyl-Diphospho-N-Acetylmuramoyl-L-Alanyl-Gamma-D-Glutamyl-Meso-2,6-Diaminopimeloyl-D-Alanyl-D-Alanine 4-Beta-N-Acetylglucosaminlytransferase (rxn03408_c), EC 2.4.1.227
   Undecaprenyl-diphospho-N-acetylmuramoyl-L-alanyl-D-glutamyl-meso-2-6-diaminopimeloyl-D-alanyl-D-alanine + UDP-N-acetylglucosamine ⇌ Undecaprenyl-diphospho-N-acetylmuramoyl--N-acetylglucosamine-L-ala-D-glu-meso-2-6-diaminopimeloyl-D-ala-D-ala + UDP  (cytosol)
   Genes: lxy:O159_16300 or edu:LIU_05230

5. Udp-N-Acetyl-D-Glucosamine:N-Acetyl-Alpha-D-Muramyl(Oyl-L-Ala-Gamma-D-Glu-L-Lys-D-Ala-D-Ala)-Diphosphoundecaprenol 4-Beta-N-Acetylglucosaminlytransferase (rxn03933_c), EC 2.4.1.227
   MurAc(oyl-L-Ala-D-gamma-Glu-L-Lys-D-Ala-D-Ala)-diphospho- undecaprenol + UDP-N-acetylglucosamine ⇌ Undecaprenyl-diphospho-N-acetylmuramoyl-(N-acetylglucosamine)-L-alanyl-gamma-D-glutamyl-L-lysyl-D-alanyl-D-alanine + UDP  (cytosol)
   Genes: lxy:O159_16300 or edu:LIU_05230

6. Udp-N-Acetylmuramoyl-L-Alanyl-D-Glutamate:L-Lysine Gamma-Ligase (Adp-Forming) (rxn02009_c), EC 6.3.2.7
   UDP-N-acetylmuramoyl-L-alanyl-D-glutamate + ATP + L-Lysine → UDP-N-acetylmuramoyl-L-alanyl-D-glutamyl-L-lysine + ADP + Phosphate + H+  (cytosol)
   Genes: edu:LIU_02615

7. Udp-N-Acetylmuramoyl-L-Alanyl-D-Glutamyl-L-Lysine:Alanyl-D-Alanine Ligase (Adp-Forming) (rxn03140_c), EC 6.3.2.10
   UDP-N-acetylmuramoyl-L-alanyl-D-glutamyl-L-lysine + ATP + Ala-Ala ⇌ UDP-N-acetylmuramoyl-L-alanyl-D-glutamyl-L-lysyl-D-alanyl-D-alanine + ADP + Phosphate + H+  (cytosol)
   Genes: edu:LIU_00350 or ehr:EHR_14370 or slac:SKTS_14590 or halk:CUU95_12670

8. UDP-N-acetylmuramoyl-L-alanyl-D-glutamate:L-lysine ligase (rxn02010_c), EC 6.3.2.7
   ATP + L-Lysine + UDP-N-acetylmuramoyl-L-alanyl-D-glutamate → UDP-N-acetylmuramoyl-L-alanyl-gamma-D-glutamyl-L-lysine + ADP + Phosphate + H+  (cytosol)

9. UDP-N-acetylmuramoyl-L-alanyl-D-glutamyl-L-lysine:alanyl-D-alanine (rxn03141_c), EC 6.3.2.10
   ATP + Ala-Ala + UDP-N-acetylmuramoyl-L-alanyl-gamma-D-glutamyl-L-lysine → UDPMurAc(oyl-L-Ala-D-gamma-Glu-L-Lys-D-Ala-D-Ala) + ADP + Phosphate + H+  (cytosol)